One subsystem of 2702.517 (emmamglass/bacterialvaginosis_interactions), a genome-scale metabolic model of Gardnerella vaginalis: 4 reactions and 4 genes.
The model file names no subsystems; reactions are grouped by the subsystem or pathway that their identifiers have in BiGG, VMH, KEGG or MetaCyc, so a group may be only a fragment of its pathway.
The model names genes by KEGG entries, such as gva:HMPREF0424_0663. These are probably homologs, not this organism's own genes.

1. 2-Hydroxybutyrate:NAD+ oxidoreductase, EC 1.1.1.27
   2-Hydroxybutyrate + NAD ⇌ NADH + H+ + 2-Oxobutyrate  (cytosol)
   Genes: gva:HMPREF0424_0663

2. 2-Oxobutanoate formate lyase, EC 2.3.1.-, 2.3.1.54
   CoA + 2-Oxobutyrate ⇌ Formate + Propionyl-CoA  (cytosol)
   Genes: gva:HMPREF0424_0886

3. PTAALT-RXN, EC 2.3.1.-, 2.3.1.222, 2.3.1.8
   Phosphate + Propionyl-CoA ⇌ Propionyl phosphate + CoA  (cytosol)
   Genes: gva:HMPREF0424_0624

4. ATP:propanoate phosphotransferase, EC 2.7.2.1, 2.7.2.15
   Propionate + ATP ⇌ ADP + Propionyl phosphate  (cytosol)
   Genes: gva:HMPREF0424_0623

Genes: gva:HMPREF0424_0886, gva:HMPREF0424_0663, gva:HMPREF0424_0624, gva:HMPREF0424_0623

Subsystem: Propanoate metabolism